One subsystem of Gut microbiome atlas model msp_0232, a genome-scale metabolic model of Dorea sp. CAG:317 (metagenomic species pangenome msp_0232): 6 reactions.
The model file names no subsystems; reactions are grouped by the subsystem or pathway that their identifiers have in BiGG, VMH, KEGG or MetaCyc, so a group may be only a fragment of its pathway.

reaction | equation | compartment | EC | gene rule | PMID
L-Tyrosine:2-oxoglutarate aminotransferase | 2-Oxoglutarate + L-Tyrosine <=> L-Glutamate + p-hydroxyphenylpyruvate | cytosol | 2.6.1.1, 2.6.1.1, 2.6.1.9, 2.6.1.5, 2.6.1.57, 2.6.1.9 | - | -
Chorismate hydroxymutase | Chorismate <=> Isochorismate | cytosol | 5.4.4.2, 5.4.99.6 | - | -
2-succinyl-5-enolpyruvyl-6-hydroxy-3-cyclohexene-1-carboxylate | 2-Oxoglutarate + H+ + Isochorismate => CO2 + 2-Succinyl-5-enolpyruvyl-6-hydroxy-3-cyclohexene-1-carboxylate | cytosol | 2.2.1.9 | - | -
2-octaprenyl-6-hydroxyphenol methylase | S-Adenosyl-L-methionine + 2-Octaprenyl-6-hydroxyphenol => S-Adenosyl-homocysteine + H+ + 2-Octaprenyl-6-methoxyphenol | cytosol | 2.1.1.64 | - | -
3-demethylubiquinone-9 3-o-methyltransferase | S-Adenosyl-L-methionine + 2-Octaprenyl-3-methyl-5-hydroxy-6-methoxy-1,4-benzoquinone <=> S-Adenosyl-homocysteine + Ubiquinone-8 | cytosol | 2.1.1.64 | - | -
S-adenosyl-L-methionine:3-polyprenylcatechol 1-O-methyltransferase | S-Adenosyl-L-methionine + 3-Polyprenylcatechol <=> S-Adenosyl-homocysteine + 2-Polyprenyl-6-methoxyphenol | cytosol | 2.1.1.- | - | -

Subsystem: Ubiquinone and other terpenoid-quinone biosynthesis